Fatty acid elongation in Kineococcus radiotolerans SRS30216 = ATCC BAA-149
Subsystem of KBase model GCF_000017305.1, a genome-scale metabolic model of Kineococcus radiotolerans SRS30216 = ATCC BAA-149. It holds 17 reactions and 5 genes.
The model file names no subsystems; reactions are grouped by the subsystem or pathway that their identifiers have in BiGG, VMH, KEGG or MetaCyc, so a group may be only a fragment of its pathway.

- NAD + (S)-3-Hydroxyhexadecanoyl-CoA ⇌ NADH + H+ + 3-Oxopalmitoyl-CoA in the cytosol. (S)-3-Hydroxyhexadecanoyl-CoA:NAD+ oxidoreductase (EC 1.1.1.211, 1.1.1.35), encoded by KRAD_RS01485 and KRAD_RS16440.
- Acetyl-CoA + Myristoyl-CoA ⇌ CoA + 3-Oxopalmitoyl-CoA in the cytosol. myristoyl-CoA:acetylCoA C-myristoyltransferase (EC 2.3.1.155, 2.3.1.16), encoded by KRAD_RS16445 and KRAD_RS13735.
- Acetyl-CoA + Hexanoyl-CoA ⇌ CoA + 3-Oxooctanoyl-CoA in the cytosol. Hexanoyl-CoA:acetyl-CoA C-acyltransferase (EC 2.3.1.16), encoded by KRAD_RS16445 and KRAD_RS13735.
- NAD + (S)-Hydroxyoctanoyl-CoA ⇌ NADH + H+ + 3-Oxooctanoyl-CoA in the cytosol. (S)-Hydroxyoctanoyl-CoA:NAD+ oxidoreductase (EC 1.1.1.211, 1.1.1.35), encoded by KRAD_RS16440 and KRAD_RS01485.
- (S)-Hydroxydecanoyl-CoA ⇌ H2O + (2E)-Decenoyl-CoA in the cytosol. (S)-Hydroxydecanoyl-CoA hydro-lyase (EC 4.2.1.17, 4.2.1.74), encoded by KRAD_RS16440 and KRAD_RS20985.
- (S)-3-Hydroxydodecanoyl-CoA ⇌ H2O + (2E)-Dodecenoyl-CoA in the cytosol. (S)-3-Hydroxydodecanoyl-CoA hydro-lyase (EC 4.2.1.17, 4.2.1.74), encoded by KRAD_RS16440 and KRAD_RS20985.
- NAD + (S)-3-Hydroxytetradecanoyl-CoA ⇌ NADH + H+ + 3-Oxotetradecanoyl-CoA in the cytosol. (S)-3-Hydroxytetradecanoyl-CoA:NAD+ oxidoreductase (EC 1.1.1.211, 1.1.1.35), encoded by KRAD_RS01485 and KRAD_RS16440.
- Acetyl-CoA + Lauroyl-CoA ⇌ CoA + 3-Oxotetradecanoyl-CoA in the cytosol. Lauroyl-CoA:acetyl-CoA C-acyltransferase (EC 2.3.1.16), encoded by KRAD_RS16445 and KRAD_RS13735.
- (S)-3-Hydroxyhexadecanoyl-CoA ⇌ H2O + (2E)-Hexadecenoyl-CoA in the cytosol. (S)-3-Hydroxyhexadecanoyl-CoA hydro-lyase (EC 4.2.1.17, 4.2.1.74), encoded by KRAD_RS16440 and KRAD_RS20985.
- NAD + (S)-Hydroxydecanoyl-CoA ⇌ NADH + H+ + 3-Oxodecanoyl-CoA in the cytosol. (S)-Hydroxydecanoyl-CoA:NAD+ oxidoreductase (EC 1.1.1.211, 1.1.1.35), encoded by KRAD_RS16440 and KRAD_RS01485.
- Acetyl-CoA + Octanoyl-CoA ⇌ CoA + 3-Oxodecanoyl-CoA in the cytosol. Octanoyl-CoA:acetyl-CoA C-acyltransferase (EC 2.3.1.16), encoded by KRAD_RS16445 and KRAD_RS13735.
- (S)-Hydroxyoctanoyl-CoA ⇌ H2O + (2E)-Octenoyl-CoA in the cytosol. (S)-Hydroxyoctanoyl-CoA hydro-lyase (EC 4.2.1.17, 4.2.1.74), encoded by KRAD_RS16440 and KRAD_RS20985.
- Acetyl-CoA + Decanoyl-CoA ⇌ CoA + 3-Oxododecanoyl-CoA in the cytosol. Decanoyl-CoA:acetyl-CoA C-acyltransferase (EC 2.3.1.16), encoded by KRAD_RS16445 and KRAD_RS13735.
- NAD + (S)-3-Hydroxydodecanoyl-CoA ⇌ NADH + H+ + 3-Oxododecanoyl-CoA in the cytosol. (S)-3-Hydroxydodecanoyl-CoA:NAD+ oxidoreductase (EC 1.1.1.211, 1.1.1.35), encoded by KRAD_RS16440 and KRAD_RS01485.
- NAD + (S)-Hydroxyhexanoyl-CoA ⇌ NADH + H+ + 3-Oxohexanoyl-CoA in the cytosol. (S)-Hydroxyhexanoyl-CoA:NAD+ oxidoreductase (EC 1.1.1.211, 1.1.1.35), encoded by KRAD_RS01485 and KRAD_RS16440.
- Acetyl-CoA + Butyryl-CoA ⇌ CoA + 3-Oxohexanoyl-CoA in the cytosol. butanoyl-CoA:acetyl-CoA C-butanoyltransferase (EC 2.3.1.16, 2.3.1.9), encoded by (KRAD_RS16445 and KRAD_RS13735) or KRAD_RS13735.
- (S)-3-Hydroxytetradecanoyl-CoA ⇌ H2O + (2E)-Tetradecenoyl-CoA in the cytosol. (S)-3-Hydroxytetradecanoyl-CoA hydro-lyase (EC 4.2.1.17, 4.2.1.74), encoded by KRAD_RS16440 and KRAD_RS20985.

Genes: KRAD_RS01485, KRAD_RS16440, KRAD_RS16445, KRAD_RS13735, KRAD_RS20985